Pathway: Taurine and hypotaurine metabolism - Enterococcus faecium DO
KEGG pathway efu00430
Organism: Enterococcus faecium DO (Prokaryotes > Bacteria > Bacilli > Enterococcus)
The steps and any description are KEGG's general ones. This genome's genes are matched to them by orthology.
Class: Metabolism > Metabolism of other amino acids

Phosphate acetyltransferase-acetate kinase pathway, acetyl-CoA => acetate (module M00579, complete in this genome)
1) Acetyl-CoA <=> Acetyl phosphate. Acetyl-CoA + Orthophosphate <=> CoA + Acetyl phosphate (R00230, EC 2.3.1.8). Catalysed by phosphate acetyltransferase: pta (HMPREF0351_10676).
2) Acetyl phosphate <=> Acetate. ATP + Acetate <=> ADP + Acetyl phosphate (R00315, EC 2.7.2.1). Catalysed by acetate kinase: ackA (HMPREF0351_12451).

Further reactions
  L-Cysteate => Taurine. L-Cysteate <=> Taurine + CO2 (R01682, EC 4.1.1.15). Catalysed by glutamate decarboxylase: gadB (HMPREF0351_10261).
  3-Sulfino-L-alanine => Hypotaurine. 3-Sulfino-L-alanine <=> Hypotaurine + CO2 (R02466, EC 4.1.1.15). Catalysed by glutamate decarboxylase: gadB.

Modules complete in this genome
  Phosphate acetyltransferase-acetate kinase pathway, acetyl-CoA => acetate (M00579)
